One subsystem of 638849.22 (emmamglass/ProbioticsAndWomensHealth), a genome-scale metabolic model of Pyramidobacter piscolens: 12 reactions and 21 genes.
The model file names no subsystems; reactions are grouped by the subsystem or pathway that their identifiers have in BiGG, VMH, KEGG or MetaCyc, so a group may be only a fragment of its pathway.
The model names genes by KEGG entries, such as rhy:RD110_08575. These are probably homologs, not this organism's own genes.

- Pretyrosine + H+ → H2O + CO2 + L-Phenylalanine in the cytosol. L-Arogenate hydro-lyase (decarboxylating) (EC 4.2.1.51, 4.2.1.91), encoded by rhy:RD110_08575 or otr:OTERR_28150 or bra:BRADO3810 or mhad:B586_04145 or pcj:CUJ87_16890 or aoz:HUE56_17770 or bgf:BC1003_3445 or bbt:BBta_4123 or ols:Olsu_0846 or msm:MSMEG_3442 or vbr:A6E01_16510.
- 3-phosphoshikimate + Phosphoenolpyruvate → Phosphate + 5-O--1-Carboxyvinyl-3-phosphoshikimate in the cytosol. 3-Phosphoshikimate 1-Carboxyvinyltransferase (EC 2.5.1.19), encoded by pcat:Pcatena_08690.
- 5-O--1-Carboxyvinyl-3-phosphoshikimate → Chorismate + Phosphate in the cytosol. Chorismate Synthase (EC 4.2.3.5), encoded by obj:EIO64_10810.
- Chorismate → Prephenate in the cytosol. Chorismate Mutase (EC 5.4.99.5), encoded by ols:Olsu_0846.
- Prephenate + H+ → H2O + CO2 + Phenylpyruvate in the cytosol. Prephenate Dehydratase (EC 4.2.1.51, 4.2.1.91), encoded by rhy:RD110_08575 or otr:OTERR_28150 or bra:BRADO3810 or mhad:B586_04145 or pcj:CUJ87_16890 or aoz:HUE56_17770 or bgf:BC1003_3445 or bbt:BBta_4123 or ols:Olsu_0846 or msm:MSMEG_3442 or vbr:A6E01_16510.
- Oxaloacetate + Pretyrosine ⇌ L-Aspartate + Prephenate in the cytosol. L-arogenate:2-oxoglutarate aminotransferase (EC 2.6.1.57, 2.6.1.78), encoded by mdv:C5Q96_00430.
- NAD + Prephenate → NADH + CO2 + p-hydroxyphenylpyruvate in the cytosol. Prephenate Dehydrogenase (EC 1.3.1.12), encoded by shi:Shel_10140.
- H2O + Phosphoenolpyruvate + D-Erythrose4-phosphate → DAHP + Phosphate in the cytosol. Dahpsyn-Rxn.N (EC 2.5.1.54, 4.1.2.15), encoded by cpro:CPRO_11810.
- DAHP → Phosphate + 5-Dehydroquinate in the cytosol. 3-Dehydroquinate-Synthase-Rxn.D (EC 4.2.3.4), encoded by olo:ADJ70_12675.
- 5-Dehydroquinate ⇌ 3-Dehydroshikimate + H2O in the cytosol. 3-DEHYDROQUINATE-DEHYDRATASE-RXN (EC 4.2.1.10), encoded by obj:EIO64_10825.
- Shikimate + NADP ⇌ NADPH + H+ + 3-Dehydroshikimate in the cytosol. Shikimate 5-Dehydrogenase (EC 1.1.1.25, 1.1.1.282), encoded by obj:EIO64_10820.
- 6-deoxy-5-ketofructose 1-phosphate + L-Aspartate4-semialdehyde ⇌ Hydroxypyruvaldehyde phosphate + 2-Amino-3,7-dideoxy-D-threo-hept-6-ulosonic acid in the cytosol. 2-amino-3,7-dideoxy-D-threo-hept-6-ulosonate synthase (EC 2.2.1.-, 2.2.1.10, 4.1.2.-), encoded by dov:DSCO28_33870 or mez:Mtc_1383.

Genes: rhy:RD110_08575, otr:OTERR_28150, bra:BRADO3810, mhad:B586_04145, pcj:CUJ87_16890, aoz:HUE56_17770, bgf:BC1003_3445, bbt:BBta_4123, ols:Olsu_0846, msm:MSMEG_3442, vbr:A6E01_16510, obj:EIO64_10810, pcat:Pcatena_08690, mdv:C5Q96_00430, obj:EIO64_10825, cpro:CPRO_11810, dov:DSCO28_33870, mez:Mtc_1383, shi:Shel_10140, obj:EIO64_10820, olo:ADJ70_12675

Subsystem: Phenylalanine, tyrosine and tryptophan biosynthesis